Exchange and demand reactions in Bifidobacterium psychraerophilum
Subsystem of 218140.0 (lanl/friendlyNets), a genome-scale metabolic model of Bifidobacterium psychraerophilum. It holds 103 reactions.

Boundary reactions, extracellular space, both ways: L-methionine R-oxide; Pb; L-alanylglycine; ala-L-Thr-L; ala-L-glu-L; Salicin; Cd2+; GLUM; D-Fructose; H2O; Cu2+; H+; L-Leucine; D-Mannitol; Cys-Gly; NH3; Ni2+; hexanesulfonate; Maltose; K+; Glycerol; Gly-Met; Phosphate; GABA; L-Methionine; Zn2+; ala-L-asp-L; D-Glucose; Sucrose; ethanesulfonate; Dulcose; Taurine; Gly-Phe; L-Glutamate; Spermidine; D-Methionine; N-Acetyl-D-glucosamine; Gly-Cys; Ursin; Putrescine; Gly-Gln; Riboflavin; L-Arabinose; Amylotriose; Sorbitol; Galactose; D-Mannose; Fe2+; Thyminose; Isethionate; butanesulfonate; L-Tryptophan; Gly-Tyr; L-Proline; Na+; BET; Mn2+; Co2+; L-Methionine S-oxide; Cl-; Hg2+; Ala-Leu; L-Cysteate; gly-asp-L; MOPS; TRHL; D-Ribose; Sulfoacetate; gly-pro-L; Mg; Maltohexaose; Gly-Leu; L-Tyrosine; L-Isoleucine; BIOT; gly-glu-L; methanesulfonate; Ala-Gln; Uracil; L-Glutamine; met-L-ala-L; L-Valine; gly-asn-L; Thymine; Ala-His; Thiamin; L-Phenylalanine; Chitobiose; Ala-Ala; fe3; O2; CO2.
Boundary reactions, cytosol, leaves the system: Biomass; glycogen(n-1); S-Adenosyl-4-methylthio-2-oxobutanoate.
Boundary reactions, extracellular space, enters the system: Folate; GSH; Ca2+; 8-Amino-7-oxononanoate; Heme; 1,2-Diacyl-sn-glycerol dioctadecanoyl.
Boundary reactions, extracellular space, leaves the system: 7-8-Diaminononanoate; Triphosphate.